Lactobacillus_reuteri_MM4_1A_ (opencobra/cobratoolbox): Purine catabolism
Organism: Limosilactobacillus reuteri MM4-1A
12 reactions and 11 genes.

1. 5aizc decarboxylase
   H+ + 5-amino-1-(5-phospho-D-ribosyl)imidazole-4-carboxylate → CO2 + 5-amino-1-(5-phospho-D-ribosyl)imidazole  (cytosol)
   Genes: (548485.3.peg.14 and 548485.3.peg.15) or 548485.3.peg.819

2. adenosine hydrolase, EC 3.2.2.1, 3.2.2.7, 3.2.2.8
   H2O + Adenosine → Adenine + D-ribose  (cytosol)
   Genes: 548485.3.peg.1219 or 548485.3.peg.181 or 548485.3.peg.48

3. purine-nucleoside phosphorylase (Deoxyadenosine), EC 2.4.2.1
   phosphate + 2-deoxyadenosine ⇌ Adenine + 2-Deoxy-D-ribose 1-phosphate  (cytosol)
   Genes: 548485.3.peg.35

4. purine-nucleoside phosphorylase (Deoxyguanosine), EC 2.4.2.1, 2.4.2.4
   phosphate + Deoxyguanosine ⇌ 2-Deoxy-D-ribose 1-phosphate + Guanine  (cytosol)
   Genes: 548485.3.peg.35

5. purine-nucleoside phosphorylase (Deoxyinosine), EC 2.4.2.1, 2.4.2.4
   phosphate + Deoxyinosine ⇌ 2-Deoxy-D-ribose 1-phosphate + Hypoxanthine  (cytosol)
   Genes: 548485.3.peg.35

6. purine-nucleoside phosphorylase (Inosine), EC 2.4.2.1, 2.4.2.15
   phosphate + Inosine ⇌ Hypoxanthine + alpha-D-Ribose 1-phosphate  (cytosol)
   Genes: 548485.3.peg.35

7. purine-nucleoside phosphorylase (Guanosine), EC 2.4.2.1, 2.4.2.15
   phosphate + Guanosine ⇌ Guanine + alpha-D-Ribose 1-phosphate  (cytosol)
   Genes: 548485.3.peg.35

8. R06605 (unclear reaction, KEGG)
   H+ + 5-Hydroxy-2-oxo-4-ureido-2,5-dihydro-1H-imidazole-5-carboxylate → CO2 + (R)-Allantoin  (cytosol)

9. 2-oxo-4-hydroxy-4-carboxy-5-ureidoimidazoline decarboxylase
   H+ + 5-Hydroxy-2-oxo-4-ureido-2,5-dihydro-1H-imidazole-5-carboxylate → CO2 + Allantoin  (cytosol)

10. RE3352
   H2O + 5-Hydroxyisourate ⇌ CO2 + Allantoin  (cytosol)

11. 5'-nucleotidase (IMP), EC 3.1.3.5, 3.1.3.99
   H2O + IMP → phosphate + Inosine  (cytosol)
   Genes: 548485.3.peg.964

12. xanthine phosphoribosyltransferase, EC 2.4.2.22, 2.4.2.8
   5-Phospho-alpha-D-ribose 1-diphosphate + Xanthine → Diphosphate + Xanthosine 5'-phosphate  (cytosol)
   Genes: 548485.3.peg.1840 or 548485.3.peg.363 or 548485.3.peg.818

Genes: 548485.3.peg.14, 548485.3.peg.15, 548485.3.peg.819, 548485.3.peg.1219, 548485.3.peg.181, 548485.3.peg.48, 548485.3.peg.964, 548485.3.peg.35, 548485.3.peg.1840, 548485.3.peg.363, 548485.3.peg.818